# De Novo Triacylglycerol Biosynthesis TG(20:1(11Z)/18:1(11Z)/20:2(11Z,14Z)) (SMP0160107)

Organism: Bos taurus
Category: Metabolite Pathway / Metabolic
Propagated by homology from SMP0034430

## Summary
A triglyceride (TG, triacylglycerol, TAG, or triacylglyceride) is an ester derived from glycerol and three fatty acids. Triglycerides are the main constituents of body fat in humans and other animals, as well as vegetable fat. They are also present in the blood to enable the bidirectional transference of adipose fat and blood glucose from the liver, and are a major component of human skin oils. (Wikipedia) De novo biosynthesis of triglycerides is also known as the phosphatidic acid pathway, and it is mainly associated with the liver and adipose tissue. All membrane-localized enzymes are coloured dark green in the image. First, dihydroxyacetone phosphate (or glycerone phosphate) from glycolysis is used by the cytosolic enzyme glycerol-3-phosphate dehydrogenase [NAD(+)] to synthesize sn-glycerol 3-phosphate. Second, the mitochondrial outer membrane enzyme glycerol-3-phosphate acyltransferase esterifies an acyl-group to the sn-1 position of sn-glycerol 3-phosphate to form 1-acyl-sn-glycerol 3-phosphate (lysophosphatidic acid or LPA). The next three steps are localized to the endoplasmic reticulum membrane. The enzyme 1-acyl-sn-glycerol-3-phosphate acyltransferase converts LPA into phosphatidic acid (1,2-diacyl-sn-glycerol 3-phosphate) by esterifying an acyl-group to the sn-2 position of the glycerol backbone. Next, magnesium-dependent phosphatidate phosphatase catalyzes the conversion of phosphatidic acid into diacylglycerol. Last, the enzyme diacylglycerol O-acyltransferase synthesizes triacylglycerol from diacylglycerol and a fatty acyl-CoA.

## Reactions among these elements
1. Dihydroxyacetone phosphate + NADH => Glycerol 3-phosphate + NAD; enzyme: Glycerol-3-phosphate dehydrogenase [NAD(+)], cytoplasmic (GPD1)
2. Gondoyl-CoA + Glycerol 3-phosphate => Coenzyme A + LysoPA(20:1(11Z)/0:0); enzyme: Glycerol-3-phosphate acyltransferase (GNPAT)
3. LysoPA(20:1(11Z)/0:0) + cis-Vaccenoyl-CoA => Coenzyme A + PA(20:1(11Z)/18:1(11Z)); enzyme: 1-Acyl-sn-glycerol-3-phosphate acyltransferase
4. PA(20:1(11Z)/18:1(11Z)) + Water => DG(20:1(11Z)/18:1(11Z)/0:0) + Phosphate; enzyme: Phosphatidate phosphatase
5. DG(20:1(11Z)/18:1(11Z)/0:0) + Eicosadienoyl-CoA => TG(20:1(11Z)/18:1(11Z)/20:2(11Z,14Z)) + Coenzyme A; enzyme: Diacylglycerol O-acyltransferase

## Proteins
Glycerol-3-phosphate dehydrogenase [NAD(+)], cytoplasmic (GPD1, Q5EA88)

## Metabolites
cis-Vaccenoyl-CoA; Coenzyme A; DG(20:1(11Z)/18:1(11Z)/0:0); Dihydroxyacetone phosphate; Eicosadienoyl-CoA; Glycerol 3-phosphate; Gondoyl-CoA; Hydrogen Ion; LysoPA(20:1(11Z)/0:0); NAD; NADH; PA(20:1(11Z)/18:1(11Z)); Phosphate; TG(20:1(11Z)/18:1(11Z)/20:2(11Z,14Z)); Water

## References
PMID 16305752, PMID 16276094, PMID 11860120, PMID 19393038, PMID 11827942, PMID 12077321